AGORA2 Salmonella enterica subsp enterica serovar Typhimurium str STm4: Sulfur metabolism
Organism: Salmonella enterica subsp enterica serovar Typhimurium str STm4
12 reactions and 20 genes.

reaction | equation | compartment | EC | gene rule | PMID
ACOASL: S-Alkyl-L-cysteine S-oxide alkyl-sulfenate-lyase | S-Alkyl-L-cysteine S-oxide ⇌ 2-aminoacrylic acid + Alkyl sulfenate | cytosol | - | B574_RS50695 or WP_001738522.1 | -
H2O2OR: thiol-containing-reductant:hydroperoxide oxidoreductase | 2 Aryl thiol + Hydroperoxide ⇌ Water + alcohol + Oxidized thiol-containing reductant (R-S-S-R) | cytosol | - | WP_001068686.1 or WP_000152297.1 | -
MESAAOR: 2-mercaptoethanesulfonate,acetoacetate:NADP+ oxidoreductase | Acetoacetate + Coenzyme M + Nicotinamide adenine dinucleotide phosphate ⇌ Carbon dioxide + Nicotinamide adenine dinucleotide phosphate - reduced + 2-(2-Oxopropylthio)ethanesulfonate | cytosol | - | WP_000537407.1 | -
MPTGPH: S-Methyl-3-phospho-1-thio-D-glycerate phosphohydrolase | Water + S-Methyl-3-phospho-1-thio-D-glycerate ⇌ proton + S-Methyl-1-thio-D-glycerate + hydrogenphosphate | cytosol | - | WP_000359655.1 or B574_RS35550 | -
SACALDACT: Sulfoacetaldehyde acetyltransferase | hydrogenphosphate + Sulfoacetaldehyde → Acetyl phosphate + proton + Sulfite | cytosol | 2.3.3.15 | WP_000132749.1 or B574_RS39790 | -
SULRi: sulfite reductase (NADPH2) | 5 proton + 3 Nicotinamide adenine dinucleotide phosphate - reduced + Sulfite → 3 Water + Hydrogen sulfide + 3 Nicotinamide adenine dinucleotide phosphate | cytosol | 1.8.1.2 | 1218146.3.2953_14.peg or 1218146.3.2954_15.peg | -
TSULST: Thiosulfate thiol sulfurtransferase | 2 Reduced glutathione + thiosulfate(2-) ⇌ Oxidized glutathione + Hydrogen sulfide + Sulfite | cytosol | - | WP_000143859.1 | -
THSFST: Thiosulfate Sulfurtransferase | hydrogen cyanide + thiosulfate(2-) ⇌ proton + Sulfite + thiocyanate | cytosol | 2.8.1.1 | B574_RS35345 | -
SADT2: Sulfate adenyltransferase | ATP + GTP + Water + sulfate → 5-adenylyl sulfate(2-) + GDP + hydrogenphosphate + Diphosphate | cytosol | 2.7.7.4 | (B574_RS30360 or WP_000372384.1) and B574_RS30355 | -
TGAAGST: 3-Phosphoadenylylsulfate:triglucosyl-1-O-alkyl-2-O-acylglycerol 6-sulfotransferase | alpha-D-Glucosyl-1,6-alpha-D-glucosyl-1,6-alpha-D-glucosyl-1,3-1-O- alkyl-2-O-acylglycerol + Phosphoadenosine phosphosulfate ⇌ 6-Sulfo-alpha-D-glucosyl-1,6-alpha-D-glucosyl-1,6-alpha-D-glucosyl- 1,3-1-O-alkyl-2-O-acylglycerol + proton + adenosine 3,5-bismonophosphate(4-) | cytosol | - | WP_000899636.1 or WP_000460259.1 | -
PAAMOR: AMP,sulfite:thioredoxin-disulfide oxidoreductase(adenosine-5-phosphosulfate-forming) | Water + Phosphoadenosine phosphosulfate + Reduced thioredoxin → AMP + 2 proton + hydrogenphosphate + Sulfite + Oxidized thioredoxin | cytosol | 1.8.4.10 | B574_RS30415 and unknown gene | -
TRDRr: Thioredoxin reductase (EC 1.8.1.9) | proton + Nicotinamide adenine dinucleotide phosphate - reduced + Oxidized thioredoxin ⇌ Nicotinamide adenine dinucleotide phosphate + Reduced thioredoxin | cytosol | 1.8.1.9 | B574_RS47915 | -

Genes: B574_RS50695, WP_001738522.1, WP_001068686.1, WP_000152297.1, WP_000537407.1, WP_000359655.1, B574_RS35550, B574_RS30415, WP_000132749.1, B574_RS39790, B574_RS30360, WP_000372384.1, B574_RS30355, 1218146.3.2953_14.peg, 1218146.3.2954_15.peg, WP_000899636.1, WP_000460259.1, B574_RS35345, B574_RS47915, WP_000143859.1